Beta oxidation of poly-unsaturated fatty acids (mitochondrial) in Homo sapiens
Subsystem of blankName (QuantitativeBiology/ai-hackathon-humangem), a genome-scale metabolic model of Homo sapiens. It holds 22 reactions and 8 genes.

1. MAR01174, EC 2.3.1.16, 1.1.1.211
   3-oxo-10(R)-hydroxy-octadeca-(6E,8E,12Z)-trienoate + CoA → 8(R)-hydroxy-hexadeca-(4E,6E,10Z)-trienoate + acetyl-CoA  (mitochondria)
   Genes: HADHA and HADHB and ACAA2
   Evidence: PMID 11356170

2. MAR01175, EC 1.3.3.6
   8(R)-hydroxy-hexadeca-(4E,6E,10Z)-trienoate + O2 → 8(R)-hydroxy-hexadeca-(2E,4E,6E,10Z)-tetraenoate + H2O2  (mitochondria)
   Genes: ACOX3 or ACOX1
   Evidence: PMID 11356170

3. MAR01176, EC 1.3.1.34
   8(R)-hydroxy-hexadeca-(2E,4E,6E,10Z)-tetraenoate + H+ + NADPH → 8(R)-hydroxy-hexadeca-(2E,6E,10Z)-trienoate + NADP+  (mitochondria)
   Genes: DECR1
   Evidence: PMID 11356170

4. MAR01177, EC 4.2.1.17
   8(R)-hydroxy-hexadeca-(2E,6E,10Z)-trienoate + H2O → 3(S),8(R)-dihydroxy-(6E,10Z)-hexadecadienoate  (mitochondria)
   Genes: HADHA
   Evidence: PMID 11356170

5. MAR01178, EC 1.1.1.35, 1.1.1.211
   3(S),8(R)-dihydroxy-(6E,10Z)-hexadecadienoate + NAD+ → 3-oxo-8(R)-hydroxy-hexadeca-(6E,10Z)-dienoate + H+ + NADH  (mitochondria)
   Genes: HSD17B10 and HADHA and HADH
   Evidence: PMID 11356170

6. MAR01179, EC 2.3.1.16, 1.1.1.211
   3-oxo-8(R)-hydroxy-hexadeca-(6E,10Z)-dienoate + CoA → 6(R)-hydroxy-tetradeca-(4E,8Z)-dienoate + acetyl-CoA  (mitochondria)
   Genes: HADHA and HADHB and ACAA2
   Evidence: PMID 11356170

7. MAR01180, EC 1.3.3.6
   6(R)-hydroxy-tetradeca-(4E,8Z)-dienoate + O2 → 6(R)-hydroxy-tetradeca-(2E,4E,8Z)-trienoate + H2O2  (mitochondria)
   Genes: ACOX3 or ACOX1
   Evidence: PMID 11356170

8. MAR01181, EC 1.3.1.34
   6(R)-hydroxy-tetradeca-(2E,4E,8Z)-trienoate + H+ + NADPH ⇌ 6(R)-hydroxy-tetradeca-(2E,8Z)-dienoate + NADP+  (mitochondria)
   Genes: DECR1
   Evidence: PMID 11356170

9. MAR01182, EC 4.2.1.17
   6(R)-hydroxy-tetradeca-(2E,8Z)-dienoate + H2O → 3(S),6(R)-dihydroxy-tetradec-(8Z)-enoate  (mitochondria)
   Genes: HADHA
   Evidence: PMID 11356170

10. MAR01183, EC 1.1.1.35, 1.1.1.211
   3(S),6(R)-dihydroxy-tetradec-(8Z)-enoate + NAD+ → 3-oxo-6(R)-hydroxy-tetradec-8-cis-enoate + H+ + NADH  (mitochondria)
   Genes: HSD17B10 and HADHA and HADH
   Evidence: PMID 11356170

11. MAR01184, EC 2.3.1.16, 1.1.1.211
   3-oxo-6(R)-hydroxy-tetradec-8-cis-enoate + CoA → 4(R)-hydroxy-dodec-(6Z)-enoate + acetyl-CoA  (mitochondria)
   Genes: HADHA and HADHB and ACAA2
   Evidence: PMID 11356170

12. MAR01221, EC 2.3.1.16, 1.1.1.211
   3-oxo-8(S)-hydroxy-hexadeca-(6E,10Z)-dienoate + CoA ⇌ 6(S)-hydroxy-tetradeca-(4E,8Z)-dienoate + acetyl-CoA  (mitochondria)
   Genes: HADHA and HADHB and ACAA2
   Evidence: PMID 11356170

13. MAR01223, EC 1.3.3.6
   6(S)-hydroxy-tetradeca-(4E,8Z)-dienoate + O2 → 6(S)-hydroxy-tetradeca-(2E,4E,8Z)-trienoate + H2O2  (mitochondria)
   Genes: ACOX3 or ACOX1
   Evidence: PMID 11356170

14. MAR01222, EC 1.3.1.34
   6(S)-hydroxy-tetradeca-(2E,4E,8Z)-trienoate + H+ + NADPH ⇌ 6(S)-hydroxy-tetradeca-(2E,8Z)-dienoate + NADP+  (mitochondria)
   Genes: DECR1
   Evidence: PMID 11356170

15. MAR01224, EC 4.2.1.17
   6(S)-hydroxy-tetradeca-(2E,8Z)-dienoate + H2O → 3(S),6(S)-dihydroxy-tetradec-(8Z)-enoate  (mitochondria)
   Genes: HADHA
   Evidence: PMID 11356170

16. MAR01225, EC 1.1.1.35, 1.1.1.211
   3(S),6(S)-dihydroxy-tetradec-(8Z)-enoate + NAD+ → 3-oxo-6(S)-hydroxy-tetradec-(8Z)-enoate + H+ + NADH  (mitochondria)
   Genes: HSD17B10 and HADHA and HADH
   Evidence: PMID 11356170

17. MAR01226, EC 2.3.1.16, 1.1.1.211
   3-oxo-6(S)-hydroxy-tetradec-(8Z)-enoate + CoA → 4(S)-hydroxy-dodec-(6Z)-enoate + acetyl-CoA  (mitochondria)
   Genes: HADHA and HADHB and ACAA2
   Evidence: PMID 11356170

18. MAR01216, EC 2.3.1.16, 1.1.1.211
   3-oxo-10(S)-hydroxy-octadeca-(6E,8E,12Z)-trienoate + CoA → 8(S)-hydroxy-hexadeca-(4E,6E,10Z)-trienoate + acetyl-CoA  (mitochondria)
   Genes: HADHA and HADHB and ACAA2
   Evidence: PMID 11356170

19. MAR01217, EC 1.3.3.6
   8(S)-hydroxy-hexadeca-(4E,6E,10Z)-trienoate + O2 → 8(S)-hydroxy-hexadeca-(2E,4E,6E,10Z)-tetraenoate + H2O2  (mitochondria)
   Genes: ACOX3 or ACOX1
   Evidence: PMID 11356170

20. MAR01218, EC 1.3.1.34
   8(S)-hydroxy-hexadeca-(2E,4E,6E,10Z)-tetraenoate + H+ + NADPH → 8(S)-hydroxy-hexadeca-(2E,6E,10Z)-trienoate + NADP+  (mitochondria)
   Genes: DECR1
   Evidence: PMID 11356170

21. MAR01219, EC 4.2.1.17
   3(S),8(S)-dihydroxy-(6E,10Z)-hexadecadienoate ⇌ 8(S)-hydroxy-hexadeca-(2E,6E,10Z)-trienoate + H2O  (mitochondria)
   Genes: HADHA
   Evidence: PMID 11356170

22. MAR01220, EC 1.1.1.35, 1.1.1.211
   3(S),8(S)-dihydroxy-(6E,10Z)-hexadecadienoate + NAD+ ⇌ 3-oxo-8(S)-hydroxy-hexadeca-(6E,10Z)-dienoate + H+ + NADH  (mitochondria)
   Genes: HSD17B10 and HADHA and HADH
   Evidence: PMID 11356170